AGORA2 Streptococcus infantis X: Fatty acid synthesis
Organism: Streptococcus infantis X
84 reactions and 5 genes.

1. 3-oxoacyl-[acyl-carrier-protein] synthase (n-C10:0), EC 2.3.1.41
   H+ + Malonyl-[acyl-carrier protein] + Octanoyl-ACP (n-C8:0ACP) -> 3-Oxodecanoyl-[acyl-carrier protein] + acyl carrier protein + CO2  (cytosol)
   Genes: (HMPREF1124_RS04145 or HMPREF1124_RS04140) and HMPREF1124_RS04115

2. 3-oxoacyl-[acyl-carrier-protein] reductase (n-C10:0), EC 1.1.1.100
   3-Oxodecanoyl-[acyl-carrier protein] + H+ + NADPH <-> (R)-3-Hydroxydecanoyl-[acyl-carrier protein] + NADP+  (cytosol)
   Genes: HMPREF1124_RS04135

3. 10-methyl-undecanoyl-ACPmalonyl-[acyl-carrier-protein] C-acyltransferase (decarboxylating), EC 2.3.1.41
   10-methyl-undecanoyl-ACP + H+ + Malonyl-[acyl-carrier protein] -> 12-methyl-3-oxo-tridecanoyl-ACP + acyl carrier protein + CO2  (cytosol)
   Genes: (HMPREF1124_RS04145 or HMPREF1124_RS04140) and HMPREF1124_RS04115

4. 12-methyl-3-oxo-tridecanoyl-ACPNADP+ oxidoreductase, EC 1.1.1.100
   12-methyl-3-oxo-tridecanoyl-ACP + H+ + NADPH <-> 12-methyl-3-hydroxy-tridecanoyl-ACP + NADP+  (cytosol)
   Genes: HMPREF1124_RS04135

5. 3-oxoacyl-[acyl-carrier-protein] synthase (n-C12:0), EC 2.3.1.41
   Decanoyl-ACP (n-C10:0ACP) + H+ + Malonyl-[acyl-carrier protein] -> 3-Oxododecanoyl-[acyl-carrier protein] + acyl carrier protein + CO2  (cytosol)
   Genes: HMPREF1124_RS04115 and (HMPREF1124_RS04140 or HMPREF1124_RS04145)

6. 3-oxoacyl-[acyl-carrier-protein] reductase (n-C12:0), EC 1.1.1.100
   3-Oxododecanoyl-[acyl-carrier protein] + H+ + NADPH <-> (R)-3-Hydroxydodecanoyl-[acyl-carrier protein] + NADP+  (cytosol)
   Genes: HMPREF1124_RS04135

7. 12-methyl-tridecanoyl-ACPmalonyl-[acyl-carrier-protein] C-acyltransferase (decarboxylating), EC 2.3.1.41
   12-methyl-tridecanoyl-ACP + H+ + Malonyl-[acyl-carrier protein] -> 14-methyl-3-oxo-pentadecanoyl-ACP + acyl carrier protein + CO2  (cytosol)
   Genes: HMPREF1124_RS04115 and (HMPREF1124_RS04145 or HMPREF1124_RS04140)

8. 14-methyl-3-oxo-pentadecanoyl-ACPNADP+ oxidoreductase, EC 1.1.1.100
   14-methyl-3-oxo-pentadecanoyl-ACP + H+ + NADPH <-> 14-methyl-3-hydroxy-pentadecanoyl-ACP + NADP+  (cytosol)
   Genes: HMPREF1124_RS04135

9. 3-oxoacyl-[acyl-carrier-protein] synthase (n-C14:0), EC 2.3.1.41
   Dodecanoyl-ACP (n-C12:0ACP) + H+ + Malonyl-[acyl-carrier protein] -> 3-Oxotetradecanoyl-[acyl-carrier protein] + acyl carrier protein + CO2  (cytosol)
   Genes: HMPREF1124_RS04115 and (HMPREF1124_RS04140 or HMPREF1124_RS04145)

10. 3-oxoacyl-[acyl-carrier-protein] reductase (n-C14:0), EC 1.1.1.100
   3-Oxotetradecanoyl-[acyl-carrier protein] + H+ + NADPH <-> (R)-3-Hydroxytetradecanoyl-[acyl-carrier protein] + NADP+  (cytosol)
   Genes: HMPREF1124_RS04135

11. 3-oxoacyl-[acyl-carrier-protein] synthase (n-C16:0), EC 2.3.1.41
   H+ + Malonyl-[acyl-carrier protein] + Myristoyl-ACP (n-C14:0ACP) -> 3-Oxohexadecanoyl-[acyl-carrier protein] + acyl carrier protein + CO2  (cytosol)
   Genes: HMPREF1124_RS04115 and (HMPREF1124_RS04140 or HMPREF1124_RS04145)

12. 3-oxoacyl-[acyl-carrier-protein] reductase (n-C16:0), EC 1.1.1.100
   3-Oxohexadecanoyl-[acyl-carrier protein] + H+ + NADPH <-> R-3-hydroxypalmitoyl-[acyl-carrier protein] + NADP+  (cytosol)
   Genes: HMPREF1124_RS04135

13. 3-oxoacyl-[acyl-carrier-protein] synthase (n-C18:0), EC 2.3.1.41
   H+ + Malonyl-[acyl-carrier protein] + Palmitoyl-ACP (n-C16:0ACP) -> 3-Oxooctadecanoyl-[acyl-carrier protein] + acyl carrier protein + CO2  (cytosol)
   Genes: HMPREF1124_RS04115 and (HMPREF1124_RS04140 or HMPREF1124_RS04145)

14. 3-oxoacyl-[acyl-carrier-protein] reductase (n-C18:0), EC 1.1.1.100
   3-Oxooctadecanoyl-[acyl-carrier protein] + H+ + NADPH <-> (R)-3-Hydroxyoctadecanoyl-[acyl-carrier protein] + NADP+  (cytosol)
   Genes: HMPREF1124_RS04135

15. 2-methylpropionyl-ACPmalonyl-[acyl-carrier-protein] C-acyltransferase (decarboxylating), EC 2.3.1.41
   2-methylpropionyl-ACP,isobutyryl-ACP + H+ + Malonyl-[acyl-carrier protein] -> 4-methyl-3-oxo-pentanoyl-ACP + acyl carrier protein + CO2  (cytosol)
   Genes: HMPREF1124_RS04115 and (HMPREF1124_RS04140 or HMPREF1124_RS04145)

16. 4-methyl-3-oxo-pentanoyl-ACPNADP+ oxidoreductase, EC 1.1.1.100
   4-methyl-3-oxo-pentanoyl-ACP + H+ + NADPH <-> 4-methyl-3-hydroxy-pentanoyl-ACP + NADP+  (cytosol)
   Genes: HMPREF1124_RS04135

17. 3-methylbutanoyl-ACPmalonyl-[acyl-carrier-protein] C-acyltransferase (decarboxylating), EC 2.3.1.41
   3-methylbutanoyl-ACP,isovaleryl-ACP + H+ + Malonyl-[acyl-carrier protein] -> 5-methyl-3-oxo-hexanoyl-ACP + acyl carrier protein + CO2  (cytosol)
   Genes: HMPREF1124_RS04115 and (HMPREF1124_RS04145 or HMPREF1124_RS04140)

18. 5-methyl-3-oxo-hexanoyl-ACPNADP+ oxidoreductase, EC 1.1.1.100
   5-methyl-3-oxo-hexanoyl-ACP + H+ + NADPH <-> 5-methyl-3-hydroxy-hexanoyl-ACP + NADP+  (cytosol)
   Genes: HMPREF1124_RS04135

19. 5-methyl-3-hydroxy-hexanoyl-ACP hydro-lyase, EC 4.2.1.59
   5-methyl-3-hydroxy-hexanoyl-ACP -> 5-methyl-trans-hex-2-enoyl-ACP + H2O  (cytosol)

20. 5mthex2eACP[c][e]:nad[c]P+ oxidoreductase (A-specific), EC 1.3.1.10
   5-methyl-trans-hex-2-enoyl-ACP + H+ + NADPH -> 5-methyl-hexanoyl-ACP + NADP+  (cytosol)

21. 5-methyl-hexanoyl-ACPmalonyl-[acyl-carrier-protein] C-acyltransferase (decarboxylating), EC 2.3.1.41
   5-methyl-hexanoyl-ACP + H+ + Malonyl-[acyl-carrier protein] -> 7-methyl-3-oxo-octanoyl-ACP + acyl carrier protein + CO2  (cytosol)
   Genes: HMPREF1124_RS04115 and (HMPREF1124_RS04140 or HMPREF1124_RS04145)

22. 7-methyl-3-oxo-octanoyl-ACPNADP+ oxidoreductase, EC 1.1.1.100
   7-methyl-3-oxo-octanoyl-ACP + H+ + NADPH <-> 7-methyl-3-hydroxy-octanoyl-ACP + NADP+  (cytosol)
   Genes: HMPREF1124_RS04135

23. 7-methyl-3-hydroxy-octanoyl-ACP hydro-lyase, EC 4.2.1.59
   7-methyl-3-hydroxy-octanoyl-ACP -> 7-methyl-trans-oct-2-enoyl-ACP + H2O  (cytosol)

24. 7mtoct2eACP[c][e]:nad[c]P+ oxidoreductase (A-specific), EC 1.3.1.10
   7-methyl-trans-oct-2-enoyl-ACP + H+ + NADPH -> 7-methyl-octanoyl-ACP + NADP+  (cytosol)

25. 7-methyl-octanoyl-ACPmalonyl-[acyl-carrier-protein] C-acyltransferase (decarboxylating), EC 2.3.1.41
   7-methyl-octanoyl-ACP + H+ + Malonyl-[acyl-carrier protein] -> 9-methyl-3-oxo-decanoyl-ACP + acyl carrier protein + CO2  (cytosol)
   Genes: (HMPREF1124_RS04145 or HMPREF1124_RS04140) and HMPREF1124_RS04115

26. 9-methyl-3-oxo-decanoyl-ACPNADP+ oxidoreductase, EC 1.1.1.100
   9-methyl-3-oxo-decanoyl-ACP + H+ + NADPH <-> 9-methyl-3-hydroxy-decanoyl-ACP + NADP+  (cytosol)
   Genes: HMPREF1124_RS04135

27. 9-methyl-3-hydroxy-decanoyl-ACP hydro-lyase, EC 4.2.1.59
   9-methyl-3-hydroxy-decanoyl-ACP -> 9-methyl-trans-dec-2-enoyl-ACP + H2O  (cytosol)

28. 9-methyl-trans-dec-2-enoyl-ACPNAD+ oxidoreductase (A-specific), EC 1.3.1.9
   9-methyl-trans-dec-2-enoyl-ACP + H+ + NADH -> 9-methyl-decanoyl-ACP + NAD+  (cytosol)

29. 9-methyl-decanoyl-ACPmalonyl-[acyl-carrier-protein] C-acyltransferase (decarboxylating), EC 2.3.1.41
   9-methyl-decanoyl-ACP + H+ + Malonyl-[acyl-carrier protein] -> 11-methyl-3-oxo-dodecanoyl-ACP + acyl carrier protein + CO2  (cytosol)
   Genes: (HMPREF1124_RS04145 or HMPREF1124_RS04140) and HMPREF1124_RS04115

30. 11-methyl-3-oxo-dodecanoyl-ACPNADP+ oxidoreductase, EC 1.1.1.100
   11-methyl-3-oxo-dodecanoyl-ACP + H+ + NADPH <-> 11-methyl-3-hydroxy-dodecanoyl-ACP + NADP+  (cytosol)
   Genes: HMPREF1124_RS04135

31. 11-methyl-3-hydroxy-dodecanoyl-ACP hydro-lyase, EC 4.2.1.59
   11-methyl-3-hydroxy-dodecanoyl-ACP -> 11-methyl-trans-dodec-2-enoyl-ACP + H2O  (cytosol)

32. 11-methyl-trans-dodec-2-enoyl-ACPNAD+ oxidoreductase (A-specific), EC 1.3.1.9
   11-methyl-trans-dodec-2-enoyl-ACP + H+ + NADH -> 11-methyl-dodecanoyl-ACP + NAD+  (cytosol)

33. 11-methyl-dodecanoyl-ACPmalonyl-[acyl-carrier-protein] C-acyltransferase (decarboxylating), EC 2.3.1.41
   11-methyl-dodecanoyl-ACP + H+ + Malonyl-[acyl-carrier protein] -> 13-methyl-3-oxo-tetra-decanoyl-ACP + acyl carrier protein + CO2  (cytosol)
   Genes: HMPREF1124_RS04115 and (HMPREF1124_RS04145 or HMPREF1124_RS04140)

34. 13-methyl-3-oxo-tetra-decanoyl-ACPNADP+ oxidoreductase, EC 1.1.1.100
   13-methyl-3-oxo-tetra-decanoyl-ACP + H+ + NADPH <-> 13-methyl-3-hydroxy-tetra-decanoyl-ACP + NADP+  (cytosol)
   Genes: HMPREF1124_RS04135

35. 13-methyl-3-hydroxy-tetra-decanoyl-ACP hydro-lyase, EC 4.2.1.59
   13-methyl-3-hydroxy-tetra-decanoyl-ACP -> 13-methyl-trans-tetra-dec-2-enoyl-ACP + H2O  (cytosol)

36. 13-methyl-trans-tetra-dec-2-enoyl-ACPNAD+ oxidoreductase (A-specific), EC 1.3.1.9
   13-methyl-trans-tetra-dec-2-enoyl-ACP + H+ + NADH -> 13-methyl-tetra-decanoyl-ACP + NAD+  (cytosol)

37. 13-methyl-tetra-decanoyl-ACPmalonyl-[acyl-carrier-protein] C-acyltransferase (decarboxylating), EC 2.3.1.41
   13-methyl-tetra-decanoyl-ACP + H+ + Malonyl-[acyl-carrier protein] -> 15-methyl-3-oxo-hexa-decanoyl-ACP + acyl carrier protein + CO2  (cytosol)
   Genes: HMPREF1124_RS04115 and (HMPREF1124_RS04140 or HMPREF1124_RS04145)

38. 15-methyl-3-oxo-hexa-decanoyl-ACPNADP+ oxidoreductase, EC 1.1.1.100
   15-methyl-3-oxo-hexa-decanoyl-ACP + H+ + NADPH <-> 15-methyl-3-hydroxy-hexa-decanoyl-ACP + NADP+  (cytosol)
   Genes: HMPREF1124_RS04135

39. 15-methyl-3-hydroxy-hexa-decanoyl-ACP hydro-lyase, EC 4.2.1.59
   15-methyl-3-hydroxy-hexa-decanoyl-ACP -> 15-methyl-trans-hexa-dec-2-enoyl-ACP + H2O  (cytosol)

40. 15mtpalm2eACP[c][e]:nad[c]P+ oxidoreductase (A-specific), EC 1.3.1.10
   15-methyl-trans-hexa-dec-2-enoyl-ACP + H+ + NADPH -> 15-methyl-hexa-decanoyl-ACP + NADP+  (cytosol)

41. 4-methyl-3-oxo-hexanoyl-ACPmalonyl-[acyl-carrier-protein] C-acyltransferase (decarboxylating), EC 2.3.1.41
   2-methylbutanoyl-ACP,2-methylbutyryl-ACP + H+ + Malonyl-[acyl-carrier protein] -> 4-methyl-3-oxo-hexanoyl-ACP + acyl carrier protein + CO2  (cytosol)
   Genes: HMPREF1124_RS04115 and (HMPREF1124_RS04140 or HMPREF1124_RS04145)

42. 4-methyl-3-oxo-hexanoyl-ACPNADP+ oxidoreductase, EC 1.1.1.100
   4-methyl-3-oxo-hexanoyl-ACP + H+ + NADPH <-> 4-methyl-3-hydroxy-hexanoyl-ACP + NADP+  (cytosol)
   Genes: HMPREF1124_RS04135

43. 4-methyl-3-hydroxy-hexanoyl-ACP hydro-lyase, EC 4.2.1.59
   4-methyl-3-hydroxy-hexanoyl-ACP -> 4-methyl-trans-hex-2-enoyl-ACP + H2O  (cytosol)

44. 4mthex2eACP[c][e]:nad[c]P+ oxidoreductase (A-specific), EC 1.3.1.10
   4-methyl-trans-hex-2-enoyl-ACP + H+ + NADPH -> 4-methyl-hexanoyl-ACP + NADP+  (cytosol)

45. 4-methyl-hexanoyl-ACPmalonyl-[acyl-carrier-protein] C-acyltransferase (decarboxylating), EC 2.3.1.41
   4-methyl-hexanoyl-ACP + H+ + Malonyl-[acyl-carrier protein] -> 6-methyl-3-oxo-octanoyl-ACP + acyl carrier protein + CO2  (cytosol)
   Genes: HMPREF1124_RS04115 and (HMPREF1124_RS04145 or HMPREF1124_RS04140)

46. 6-methyl-3-oxo-octanoyl-ACPNADP+ oxidoreductase, EC 1.1.1.100
   6-methyl-3-oxo-octanoyl-ACP + H+ + NADPH <-> 6-methyl-3-hydroxy-octanoyl-ACP + NADP+  (cytosol)
   Genes: HMPREF1124_RS04135

47. 6-methyl-3-hydroxy-octanoyl-ACP hydro-lyase, EC 4.2.1.59
   6-methyl-3-hydroxy-octanoyl-ACP -> 6-methyl-trans-oct-2-enoyl-ACP + H2O  (cytosol)

48. 6-methyl-trans-oct-2-enoyl-ACPNAD+ oxidoreductase (A-specific), EC 1.3.1.9
   6-methyl-trans-oct-2-enoyl-ACP + H+ + NADH -> 6-methyl-octanoyl-ACP + NAD+  (cytosol)

49. 6-methyl-octanoyl-ACPmalonyl-[acyl-carrier-protein] C-acyltransferase (decarboxylating), EC 2.3.1.41
   6-methyl-octanoyl-ACP + H+ + Malonyl-[acyl-carrier protein] -> 8-methyl-3-oxo-decanoyl-ACP + acyl carrier protein + CO2  (cytosol)
   Genes: (HMPREF1124_RS04145 or HMPREF1124_RS04140) and HMPREF1124_RS04115

50. 8-methyl-3-oxo-decanoyl-ACPNADP+ oxidoreductase, EC 1.1.1.100
   8-methyl-3-oxo-decanoyl-ACP + H+ + NADPH <-> 8-methyl-3-hydroxy-decanoyl-ACP + NADP+  (cytosol)
   Genes: HMPREF1124_RS04135

51. 8-methyl-3-hydroxy-decanoyl-ACP hydro-lyase, EC 4.2.1.59
   8-methyl-3-hydroxy-decanoyl-ACP -> 8-methyl-trans-dec-2-enoyl-ACP + H2O  (cytosol)

52. 8-methyl-trans-dec-2-enoyl-ACPNAD+ oxidoreductase (A-specific), EC 1.3.1.9
   8-methyl-trans-dec-2-enoyl-ACP + H+ + NADH -> 8-methyl-decanoyl-ACP + NAD+  (cytosol)

53. 8-methyl-decanoyl-ACPmalonyl-[acyl-carrier-protein] C-acyltransferase (decarboxylating), EC 2.3.1.41
   8-methyl-decanoyl-ACP + H+ + Malonyl-[acyl-carrier protein] -> 10-methyl-3-oxo-dodecanoyl-ACP + acyl carrier protein + CO2  (cytosol)
   Genes: (HMPREF1124_RS04140 or HMPREF1124_RS04145) and HMPREF1124_RS04115

54. 10-methyl-3-oxo-dodecanoyl-ACPNADP+ oxidoreductase, EC 1.1.1.100
   10-methyl-3-oxo-dodecanoyl-ACP + H+ + NADPH <-> 10-methyl-3-hydroxy-dodecanoyl-ACP + NADP+  (cytosol)
   Genes: HMPREF1124_RS04135

55. 10-methyl-3-hydroxy-dodecanoyl-ACP hydro-lyase, EC 4.2.1.59
   10-methyl-3-hydroxy-dodecanoyl-ACP -> 10-methyl-trans-dodec-2-enoyl-ACP + H2O  (cytosol)

56. 10mtddec2eACP[c][e]:nad[c]P+ oxidoreductase (A-specific), EC 1.3.1.10
   10-methyl-trans-dodec-2-enoyl-ACP + H+ + NADPH -> 10-methyl-dodecanoyl-ACP + NADP+  (cytosol)

57. 10-methyl-dodecanoyl-ACPmalonyl-[acyl-carrier-protein] C-acyltransferase (decarboxylating), EC 2.3.1.41
   10-methyl-dodecanoyl-ACP + H+ + Malonyl-[acyl-carrier protein] -> 12-methyl-3-oxo-tetra-decanoyl-ACP + acyl carrier protein + CO2  (cytosol)
   Genes: HMPREF1124_RS04115 and (HMPREF1124_RS04140 or HMPREF1124_RS04145)

58. 12-methyl-3-oxo-tetra-decanoyl-ACPNADP+ oxidoreductase, EC 1.1.1.100
   12-methyl-3-oxo-tetra-decanoyl-ACP + H+ + NADPH <-> 12-methyl-3-hydroxy-tetra-decanoyl-ACP + NADP+  (cytosol)
   Genes: HMPREF1124_RS04135

59. 12-methyl-3-hydroxy-tetra-decanoyl-ACP hydro-lyase, EC 4.2.1.59
   12-methyl-3-hydroxy-tetra-decanoyl-ACP -> 12-methyl-trans-tetra-dec-2-enoyl-ACP + H2O  (cytosol)

60. 12-methyl-trans-tetra-dec-2-enoyl-ACPNAD+ oxidoreductase (A-specific), EC 1.3.1.9
   12-methyl-trans-tetra-dec-2-enoyl-ACP + H+ + NADH -> 12-methyl-tetra-decanoyl-ACP + NAD+  (cytosol)

61. 12-methyl-tetra-decanoyl-ACPmalonyl-[acyl-carrier-protein] C-acyltransferase (decarboxylating), EC 2.3.1.41
   12-methyl-tetra-decanoyl-ACP + H+ + Malonyl-[acyl-carrier protein] -> 14-methyl-3-oxo-hexa-decanoyl-ACP + acyl carrier protein + CO2  (cytosol)
   Genes: HMPREF1124_RS04115 and (HMPREF1124_RS04145 or HMPREF1124_RS04140)

62. 14-methyl-3-oxo-hexa-decanoyl-ACPNADP+ oxidoreductase, EC 1.1.1.100
   14-methyl-3-oxo-hexa-decanoyl-ACP + H+ + NADPH <-> 14-methyl-3-hydroxy-hexa-decanoyl-ACP + NADP+  (cytosol)
   Genes: HMPREF1124_RS04135

63. 14-methyl-3-hydroxy-hexa-decanoyl-ACP hydro-lyase, EC 4.2.1.59
   14-methyl-3-hydroxy-hexa-decanoyl-ACP -> 14-methyl-trans-hexa-dec-2-enoyl-ACP + H2O  (cytosol)

64. 14mtpalm2eACP[c][e]:nad[c]P+ oxidoreductase (A-specific), EC 1.3.1.10
   14-methyl-trans-hexa-dec-2-enoyl-ACP + H+ + NADPH -> 14-methyl-hexa-decanoyl-ACP + NADP+  (cytosol)

65. 4-methyl-pentanoyl-ACPmalonyl-[acyl-carrier-protein] C-acyltransferase (decarboxylating), EC 2.3.1.41
   4-methyl-pentanoyl-ACP + H+ + Malonyl-[acyl-carrier protein] -> 6-methyl-3-oxo-heptanoyl-ACP + acyl carrier protein + CO2  (cytosol)
   Genes: HMPREF1124_RS04115 and (HMPREF1124_RS04140 or HMPREF1124_RS04145)

66. 6-methyl-3-oxo-heptanoyl-ACPNADP+ oxidoreductase, EC 1.1.1.100
   6-methyl-3-oxo-heptanoyl-ACP + H+ + NADPH <-> 6-methyl-3-hydroxy-heptanoyl-ACP + NADP+  (cytosol)
   Genes: HMPREF1124_RS04135

67. 3-oxoacyl-[acyl-carrier-protein] synthase (n-C6:0), EC 2.3.1.41
   Butyryl-ACP (n-C4:0ACP) + H+ + Malonyl-[acyl-carrier protein] -> 3-Oxohexanoyl-[acyl-carrier protein] + acyl carrier protein + CO2  (cytosol)
   Genes: (HMPREF1124_RS04145 or HMPREF1124_RS04140) and HMPREF1124_RS04115

68. 3-oxoacyl-[acyl-carrier-protein] reductase (n-C6:0), EC 1.1.1.100
   3-Oxohexanoyl-[acyl-carrier protein] + H+ + NADPH <-> (R)-3-Hydroxyhexanoyl-[acyl-carrier protein] + NADP+  (cytosol)
   Genes: HMPREF1124_RS04135

69. 6-methyl-heptanoyl-ACPmalonyl-[acyl-carrier-protein] C-acyltransferase (decarboxylating), EC 2.3.1.41
   6-methyl-heptanoyl-ACP + H+ + Malonyl-[acyl-carrier protein] -> 8-methyl-3-oxo-nonanoyl-ACP + acyl carrier protein + CO2  (cytosol)
   Genes: (HMPREF1124_RS04140 or HMPREF1124_RS04145) and HMPREF1124_RS04115

70. 8-methyl-3-oxo-nonanoyl-ACPNADP+ oxidoreductase, EC 1.1.1.100
   8-methyl-3-oxo-nonanoyl-ACP + H+ + NADPH <-> 8-methyl-3-hydroxy-nonanoyl-ACP + NADP+  (cytosol)
   Genes: HMPREF1124_RS04135

71. 3-oxoacyl-[acyl-carrier-protein] synthase (n-C8:0), EC 2.3.1.41
   H+ + Hexanoyl-ACP (n-C6:0ACP) + Malonyl-[acyl-carrier protein] -> 3-Oxooctanoyl-[acyl-carrier protein] + acyl carrier protein + CO2  (cytosol)
   Genes: HMPREF1124_RS04115 and (HMPREF1124_RS04145 or HMPREF1124_RS04140)

72. 3-oxoacyl-[acyl-carrier-protein] reductase (n-C8:0), EC 1.1.1.100
   3-Oxooctanoyl-[acyl-carrier protein] + H+ + NADPH <-> (R)-3-Hydroxyoctanoyl-[acyl-carrier protein] + NADP+  (cytosol)
   Genes: HMPREF1124_RS04135

73. 8-methyl-nonanoyl-ACPmalonyl-[acyl-carrier-protein] C-acyltransferase (decarboxylating), EC 2.3.1.41
   8-methyl-nonanoyl-ACP + H+ + Malonyl-[acyl-carrier protein] -> 10-methyl-3-oxo-undecanoyl-ACP + acyl carrier protein + CO2  (cytosol)
   Genes: HMPREF1124_RS04115 and (HMPREF1124_RS04140 or HMPREF1124_RS04145)

74. 10-methyl-3-oxo-undecanoyl-ACPNADP+ oxidoreductase, EC 1.1.1.100
   10-methyl-3-oxo-undecanoyl-ACP + H+ + NADPH <-> 10-methyl-3-hydroxy-undecanoyl-ACP + NADP+  (cytosol)
   Genes: HMPREF1124_RS04135

75. 3-hydroxyacyl-CoA dehydratase (3-hydroxybutanoyl-CoA), EC 4.2.1.17
   (S)-3-hydroxybutanoyl-CoA(4-) <-> crotonoyl-CoA(4-) + H2O  (cytosol)
   Genes: WP_025170321.1

76. 3-hydroxyacyl-CoA dehydratase (3-hydroxyisobutyryl-CoA), EC 4.2.1.17
   2-Methylprop-2-enoyl-CoA + H2O -> (S)-3-Hydroxyisobutyryl-CoA  (cytosol)
   Genes: WP_025170321.1

77. 3-hydroxyacyl-CoA dehydratase (3-hydroxyoctanoyl-CoA), EC 4.2.1.17
   (S)-3-Hydroxyoctanoyl-CoA <-> H2O + trans-Oct-2-enoyl-CoA  (cytosol)
   Genes: WP_025170321.1

78. 3-hydroxyacyl-CoA dehydratase (3-hydroxydecanoyl-CoA), EC 4.2.1.17
   (S)-3-Hydroxydecanoyl-CoA <-> trans-Dec-2-enoyl-CoA + H2O  (cytosol)
   Genes: WP_025170321.1

79. 3-hydroxyacyl-CoA dehydratase (3-hydroxydodecanoyl-CoA), EC 4.2.1.17
   (S)-3-Hydroxydodecanoyl-CoA <-> trans-Dodec-2-enoyl-CoA + H2O  (cytosol)
   Genes: WP_025170321.1

80. 3-hydroxyacyl-CoA dehydratase (3-hydroxytetradecanoyl-CoA), EC 4.2.1.17
   (S)-3-Hydroxytetradecanoyl-CoA <-> H2O + trans-Tetradec-2-enoyl-CoA  (cytosol)
   Genes: WP_025170321.1

81. 3-hydroxyacyl-CoA dehydratase (3-hydroxyhexadecanoyl-CoA), EC 4.2.1.17
   (S)-3-Hydroxyhexadecanoyl-CoA <-> H2O + trans-Hexadec-2-enoyl-CoA  (cytosol)
   Genes: WP_025170321.1

82. 2-Methylprop-2-enoyl-CoA (2-Methylbut-2-enoyl-CoA), EC 4.2.1.17
   2-methylcrotonoyl-CoA(4-) + H2O <-> (2S,3S)-3-hydroxy-2-methylbutanoyl-CoA(4-)  (cytosol)
   Genes: WP_025170321.1

83. beta-ketoacyl-ACP synthase, EC 2.3.1.41
   Acetyl-ACP + H+ + Malonyl-[acyl-carrier protein] -> acyl carrier protein + Acetoacetyl-ACP + CO2  (cytosol)
   Genes: HMPREF1124_RS04115 and (HMPREF1124_RS04145 or HMPREF1124_RS04140)

84. 3-oxoacyl-[acyl-carrier-protein] reductase (n-C4:0), EC 1.1.1.100
   Acetoacetyl-ACP + H+ + NADPH <-> (3R)-3-Hydroxyacyl-[acyl-carrier protein] + NADP+  (cytosol)
   Genes: HMPREF1124_RS04135

Genes: HMPREF1124_RS04135, HMPREF1124_RS04145, HMPREF1124_RS04140, HMPREF1124_RS04115, WP_025170321.1